One subsystem of akk_GCF_023516715.1 (Zhangjyfree/fast-mic-manuscript), a genome-scale metabolic model of an organism or community that the file does not name: 4 reactions and 1 gene.

- Isopentenyldiphosphate <=> DMAPP in the cytosol. Isopentenyl-diphosphate delta3-delta2-isomerase (EC 5.3.3.2), no gene assigned.
- Isopentenyldiphosphate + DMAPP <=> PPi + H+ + Geranyldiphosphate in the cytosol. Dimethylallyl-diphosphate:isopentenyl-diphosphate (EC 2.5.1.1), encoded by NZ_JAMGSI010000002_1_33.
- Isopentenyldiphosphate + Geranyldiphosphate => PPi + H+ + Farnesyldiphosphate in the cytosol. Geranyl-diphosphate:isopentenyl-diphosphate geranyltrans-transferase (EC 2.5.1.10), encoded by NZ_JAMGSI010000002_1_33.
- Isopentenyl phosphate <=> DMAP in the cytosol. Isopentenyl phosphate isomerase (EC 5.3.3.2), no gene assigned.

Subsystem: bisabolene biosynthesis (engineered)